pyrimidine conversions in Streptococcus pyogenes MGAS10270
Subsystem of Streptococcus_pyogenes_MGAS10270_SEED_model (yw595/SEED), a genome-scale metabolic model of Streptococcus pyogenes MGAS10270. It holds 25 reactions and 16 genes.
The model file names no subsystems; reactions are grouped by the subsystem or pathway that their identifiers have in BiGG, VMH, KEGG or MetaCyc, so a group may be only a fragment of its pathway.

1. P1,P4-Bis(5'-nucleosyl)-tetraphosphate nucleotidohydrolase (rxn00714), EC 3.6.1.17
   H2O + UppppU → UTP + UMP  (cytosol)
   Genes: peg.82

2. UTP:ammonia ligase(ADP-forming) (rxn00410), EC 6.3.4.2
   ATP + NH3 + UTP ⇌ ADP + Phosphate + CTP + 2 H+  (cytosol)
   Genes: peg.1678

3. ATP:nucleoside-diphosphate phosphatransferase (rxn00409), EC 2.7.4.6
   ATP + CDP ⇌ ADP + CTP  (cytosol)
   Genes: peg.728

4. UTP:ammonia ligase(ADP-forming) (rxn00412), EC 6.3.4.2
   H2O + ATP + L-Glutamine + UTP → ADP + Phosphate + L-Glutamate + CTP + 2 H+  (cytosol)
   Genes: peg.1678

5. ATP:nucleoside-diphosphate phosphatransferase (rxn00117), EC 2.7.4.6
   ATP + UDP ⇌ ADP + UTP  (cytosol)
   Genes: peg.728

6. Uridine 5'-monophosphate phosphohydrolase (rxn00708), EC 3.1.3.5
   H2O + UMP → Phosphate + H+ + Uridine  (cytosol)
   Genes: peg.736

7. Uridine:orthophosphate ribosyltransferase (rxn01366), EC 2.4.2.3
   Phosphate + H+ + Uridine ⇌ Uracil + Ribose 1-phosphate  (cytosol)
   Genes: (peg.1154) or (peg.1658)

8. UMP:pyrophosphate phosphoribosyltransferase (rxn00711), EC 2.4.2.9
   Uracil + PRPP → PPi + UMP  (cytosol)
   Genes: peg.697

9. deoxyuridine:orthophosphate 2-deoxy-D-ribosyltransferase (rxn01799), EC 2.4.2.1
   Phosphate + H+ + Deoxyuridine ⇌ Uracil + deoxyribose-1-phosphate  (cytosol)
   Genes: peg.756 and peg.757

10. ATP:CMP phosphotransferase (rxn00364), EC 2.7.4.14, 2.7.4.25
   ATP + CMP ⇌ ADP + CDP  (cytosol)
   Genes: peg.673

11. ATP:nucleoside-diphosphate phosphatransferase (rxn00515), EC 2.7.4.6
   ATP + IDP ⇌ ADP + ITP  (cytosol)
   Genes: peg.728

12. 2'-Deoxycytidine 5'-monophosphate phosphohydrolase (rxn01218), EC 3.1.3.5
   H2O + dCMP → Phosphate + H+ + Deoxycytidine  (cytosol)
   Genes: peg.736

13. Deoxycytidine aminohydrolase (rxn01800), EC 3.5.4.5
   H2O + H+ + Deoxycytidine → NH3 + Deoxyuridine  (cytosol)
   Genes: peg.1057

14. ATP:deoxyuridine 5'-phosphotransferase (rxn01518), EC 2.7.1.21
   ATP + Deoxyuridine ⇌ ADP + dUMP  (cytosol)
   Genes: peg.976

15. 5,10-Methylenetetrahydrofolate:dUMP C-methyltransferase (rxn01520), EC 2.1.1.45
   5-10-Methylenetetrahydrofolate + dUMP → dTMP + Dihydrofolate  (cytosol)
   Genes: peg.746

16. ATP:dTMP phosphotransferase (rxn01513), EC 2.7.4.9
   ATP + dTMP ⇌ ADP + dTDP  (cytosol)
   Genes: peg.326

17. ATP:nucleoside-diphosphate phosphatransferase (rxn01512), EC 2.7.4.6
   ATP + dTDP ⇌ ADP + TTP  (cytosol)
   Genes: peg.728

18. ATP:thymidine 5'-phosphotransferase (rxn01143), EC 2.7.1.21
   ATP + Thymidine ⇌ ADP + dTMP  (cytosol)
   Genes: peg.976

19. Thymidylate 5'-phosphohydrolase (rxn01145), EC 3.1.3.5
   H2O + dTMP → Phosphate + H+ + Thymidine  (cytosol)
   Genes: peg.736

20. TRDR (rxn05289), EC 1.8.1.9
   NADPH + H+ + trdox ⇌ NADP + trdrd  (cytosol)
   Genes: (peg.1477) or (peg.716)

21. ATP:CMP phosphotransferase (rxn01219), EC 2.7.4.14, 2.7.4.25
   ATP + dCMP ⇌ ADP + dCDP  (cytosol)
   Genes: peg.673

22. ATP:nucleoside-diphosphate phosphatransferase (rxn01673), EC 2.7.4.6
   ATP + dCDP ⇌ ADP + dCTP  (cytosol)
   Genes: peg.728

23. ATP:nucleoside-diphosphate phosphatransferase (rxn01678), EC 2.7.4.6
   ATP + dUDP ⇌ ADP + dUTP  (cytosol)
   Genes: peg.728

24. Cytidine-5'-monophosphate phosphohydrolase (rxn00363), EC 3.1.3.5
   H2O + CMP → Phosphate + H+ + Cytidine  (cytosol)
   Genes: peg.736

25. Cytidine aminohydrolase (rxn01368), EC 3.5.4.5
   H2O + H+ + Cytidine → NH3 + Uridine  (cytosol)
   Genes: peg.1057

Genes: peg.736, peg.326, peg.82, peg.673, peg.728, peg.1154, peg.1658, peg.746, peg.976, peg.1057, peg.1477, peg.716, peg.1678, peg.697, peg.756, peg.757